A KEGG organism pathway
Organism: Xanthomonas citri subsp. citri UI6 (Prokaryotes > Bacteria > other Gammaproteobacteria > Xanthomonas)
The steps and any description are KEGG's general ones. This genome's genes are matched to them by orthology.

[Reactions]
* 3-Hydroxy-3-(4-methylpent-3-en-1-yl)glutaryl-CoA => 7-Methyl-3-oxo-6-octenoyl-CoA. 3-Hydroxy-3-(4-methylpent-3-en-1-yl)glutaryl-CoA <=> 7-Methyl-3-oxo-6-octenoyl-CoA + Acetate (R08090, EC 4.1.3.4). Catalysed by hydroxymethylglutaryl-CoA lyase: J158_01995.
* 7-Methyl-3-oxo-6-octenoyl-CoA => 5-Methylhex-4-enoyl-CoA. 7-Methyl-3-oxo-6-octenoyl-CoA + CoA <=> 5-Methylhex-4-enoyl-CoA + Acetyl-CoA (R08091, EC 2.3.1.16). Catalysed by acetyl-CoA acyltransferase: J158_02160.
* (2E)-5-Methylhexa-2,4-dienoyl-CoA => 3-Hydroxy-5-methylhex-4-enoyl-CoA. (2E)-5-Methylhexa-2,4-dienoyl-CoA + H2O <=> 3-Hydroxy-5-methylhex-4-enoyl-CoA (R08093, EC 4.2.1.17). Catalysed by 3-hydroxyacyl-CoA dehydrogenase / enoyl-CoA hydratase / 3-hydroxybutyryl-CoA epimerase: J158_01458.
* 3-Hydroxy-5-methylhex-4-enoyl-CoA => 5-Methyl-3-oxo-4-hexenoyl-CoA. 3-Hydroxy-5-methylhex-4-enoyl-CoA + NAD+ <=> 5-Methyl-3-oxo-4-hexenoyl-CoA + NADH + H+ (R08094, EC 1.1.1.35). Catalysed by 3-hydroxyacyl-CoA dehydrogenase / enoyl-CoA hydratase / 3-hydroxybutyryl-CoA epimerase: J158_01458.
* 5-Methyl-3-oxo-4-hexenoyl-CoA => 3-Methylcrotonyl-CoA. 5-Methyl-3-oxo-4-hexenoyl-CoA + CoA <=> 3-Methylcrotonyl-CoA + Acetyl-CoA (R08095, EC 2.3.1.16). Catalysed by acetyl-CoA acyltransferase: J158_02160.
* cis-2-Methyl-5-isopropylhexa-2,5-dienoyl-CoA => 3-Hydroxy-2,6-dimethyl-5-methylene-heptanoyl-CoA. cis-2-Methyl-5-isopropylhexa-2,5-dienoyl-CoA + H2O <=> 3-Hydroxy-2,6-dimethyl-5-methylene-heptanoyl-CoA (R06411, EC 4.2.1.17). Catalysed by 3-hydroxyacyl-CoA dehydrogenase / enoyl-CoA hydratase / 3-hydroxybutyryl-CoA epimerase: J158_01458.
* trans-2-Methyl-5-isopropylhexa-2,5-dienoyl-CoA => 3-Hydroxy-2,6-dimethyl-5-methylene-heptanoyl-CoA. trans-2-Methyl-5-isopropylhexa-2,5-dienoyl-CoA + H2O <=> 3-Hydroxy-2,6-dimethyl-5-methylene-heptanoyl-CoA (R06412, EC 4.2.1.17). Catalysed by 3-hydroxyacyl-CoA dehydrogenase / enoyl-CoA hydratase / 3-hydroxybutyryl-CoA epimerase: J158_01458.
* Links (R)-(+)-Citronellal and Citronellate. (R)-(+)-Citronellal + NAD+ + H2O <=> Citronellate + NADH + H+ (R08087, EC 1.2.1.-). Catalysed by citronellol/citronellal dehydrogenase: J158_03593.
* Links (S)-(-)-Citronellal and Citronellate. (S)-(-)-Citronellal + NAD+ + H2O <=> Citronellate + NADH + H+ (R08096, EC 1.2.1.-). Catalysed by citronellol/citronellal dehydrogenase: J158_03593.
* Links beta-Citronellol and (R)-(+)-Citronellal. beta-Citronellol + NAD+ <=> (R)-(+)-Citronellal + NADH + H+ (R10125, EC 1.1.1.-). Catalysed by citronellol/citronellal dehydrogenase: J158_03593.
* Links (-)-Citronellol and (S)-(-)-Citronellal. (-)-Citronellol + NAD+ <=> (S)-(-)-Citronellal + NADH + H+ (R10126, EC 1.1.1.-). Catalysed by citronellol/citronellal dehydrogenase: J158_03593.

The pathway described above: Pinene, camphor and geraniol degradation - Xanthomonas citri subsp. citri UI6
KEGG pathway xcj00907
Class: Metabolism > Metabolism of terpenoids and polyketides
